Membrane bioenergetics in an organism or community that the file does not name
Subsystem of GSMM_BcAH187_C3 (1) (jplfaria/play), a genome-scale metabolic model of an organism or community that the file does not name. It holds 5 reactions and 14 genes.
The model file names no subsystems; reactions are grouped by the subsystem or pathway that their identifiers have in BiGG, VMH, KEGG or MetaCyc, so a group may be only a fragment of its pathway.

1. FMN reductase  NADPH dependent
   FMN + H+ + NADPH => NADP+ + Flavin mononucleotide reduced  (cytosol)
   Genes: G_WP_001004532_1

2. Menaquinol oxidase  71 protons
   2 H+ [cytosol] + 0.5 O2 [cytosol] + Menaquinol 7 [cytosol] => H2O [cytosol] + 2 H+ [extracellular space] + Menaquinone 7 [cytosol]
   Genes: (G_WP_000381967_1 and G_WP_000544181_1) or (G_WP_000448883_1 and G_WP_000950062_1)

3. NADH dehydrogenase  Menaquinone 7  no proton
   H+ + NADH + Menaquinone 7 => NAD+ + Menaquinol 7  (cytosol)
   Genes: G_WP_000043204_1 or G_WP_000682073_1 or G_WP_000856604_1

4. Menauinol oxidase  72 protons
   4 H+ [cytosol] + 0.5 O2 [cytosol] + Menaquinol 7 [cytosol] => H2O [cytosol] + 4 H+ [extracellular space] + Menaquinone 7 [cytosol]
   Genes: G_WP_000729317_1 and G_WP_000762372_1 and G_WP_001176167_1

5. Nitrate reductase
   2 H+ [cytosol] + Nitrate [cytosol] + Menaquinol 7 [cytosol] => H2O [cytosol] + Nitrite [cytosol] + 2 H+ [extracellular space] + Menaquinone 7 [cytosol]
   Genes: G_WP_000692696_1 and G_WP_000729097_1 and G_WP_000814223_1

Genes: G_WP_000381967_1, G_WP_000544181_1, G_WP_000448883_1, G_WP_000950062_1, G_WP_000729317_1, G_WP_000762372_1, G_WP_001176167_1, G_WP_001004532_1, G_WP_000043204_1, G_WP_000682073_1, G_WP_000856604_1, G_WP_000692696_1, G_WP_000729097_1, G_WP_000814223_1